One subsystem of Model Exported from COBRA Toolbox (hongzhonglu/yeast_GEM_multi_omics_analysis), a genome-scale metabolic model of Saccharomyces cerevisiae S288C: 6 reactions.

1. H2O transport, cytoplasm-Golgi membrane
   H2O (s_0803) <-> H2O (s_2994)  (cytoplasm)

2. phosphate transport, cytoplasm-Golgi membrane
   phosphate (s_1322) <-> phosphate (s_2995)  (cytoplasm)

3. H+ transport, cytoplasm-Golgi membrane
   H+ (s_0794) <-> H+ (s_3146)  (cytoplasm)

4. carbon dioxide transport, cytoplasm-Golgi membrane
   carbon dioxide (s_0456) <-> carbon dioxide (s_3147)  (cytoplasm)

5. ATP transport, cytoplasm-Golgi membrane
   ATP (s_0434) <-> ATP (s_3359)  (cytoplasm)

6. ADP transport, cytoplasm-Golgi membrane
   ADP (s_0394) <-> ADP (s_3360)  (cytoplasm)

Subsystem: Transport [c, gm]